EXC-STARCH-N27 in an organism or community that the file does not name
Subsystem of F_prausnitzii_A2165 (cumbof/muODE), a genome-scale metabolic model of an organism or community that the file does not name. It holds 5 reactions and 6 genes.

1. ATP phosphohydrolase (protein-secreting), EC 7.1.2.2
   H2O + ATP => Phosphate + H+ + ADP  (cytosol)
   Genes: CP022479_1_1500 or CP022479_1_896 or CP022479_1_2182 or CP022479_1_314

2. Maltose-ABC transport, EC 3.6.3.18, 3.6.3.19, 3.A.1.1.-
   H2O [cytosol] + ATP [cytosol] + Maltose [extracellular space] => Phosphate [cytosol] + H+ [cytosol] + Maltose [cytosol] + ADP [cytosol]
   Genes: CP022479_1_113 or CP022479_1_2182 or CP022479_1_314

3. Pullulanase (exo, acting on n27-Starch with 3 alpha1-4 bonds), EC 3.2.1.41
   3 H2O + starch (n=27, 3xalpha1-6, 23xalpha1-4)-e0 => 2 Amylotriose + Maltooctaose-e0 + Maltotridecaose-e0  (extracellular space)
   Genes: CP022479_1_1520

4. ATP phosphohydrolase (disaccharide-importing), EC 7.5.2.1
   H2O [cytosol] + ATP [cytosol] + Amylotriose [extracellular space] => Phosphate [cytosol] + H+ [cytosol] + ADP [cytosol] + Amylotriose [cytosol]
   Genes: CP022479_1_2182 or CP022479_1_314

5. Pullulanase (exo, acting on n19-Starch with 3 alpha1-4 bonds), EC 3.2.1.41
   3 H2O + starch (n=19, 3xalpha1-6, 15xalpha1-4)-e0 => 2 D-Glucose + Maltohexaose-e0 + Maltoundecaose-e0  (extracellular space)
   Genes: CP022479_1_1520